Anaplerotic Reactions in an organism or community that the file does not name
Subsystem of NT5046 (franciscozorrilla/melanie_screen_GEMs), a genome-scale metabolic model of an organism or community that the file does not name. It holds 4 reactions and 3 genes.
The model file names no subsystems; reactions are grouped by the subsystem or pathway that their identifiers have in BiGG, VMH, KEGG or MetaCyc, so a group may be only a fragment of its pathway.

1. Malic enzyme (NAD), EC 1.1.1.39
   L-Malate + NAD+ → CO2 + NADH + Pyruvate  (cytosol)
   Genes: NZ_CP027002_1_171

2. Malic enzyme (NADP), EC 1.1.1.40
   L-Malate + NADP+ → CO2 + NADPH + Pyruvate  (cytosol)
   Genes: NZ_CP027002_1_171

3. Inorganic diphosphatase, EC 3.6.1.1
   H2O + Diphosphate → H+ + 2 Phosphate  (cytosol)
   Genes: NZ_CP027002_1_161

4. Phosphoenolpyruvate carboxykinase, EC 4.1.1.49
   ATP + Oxaloacetate → ADP + CO2 + Phosphoenolpyruvate  (cytosol)
   Genes: NZ_CP027002_1_1790